Reactions with no subsystem in Streptococcus oralis SK304
Subsystem of AGORA2 Streptococcus oralis SK304, a genome-scale metabolic model of Streptococcus oralis SK304, version 2.01. It holds 12 reactions and 11 genes.

reaction | equation | compartment | EC | gene rule | PMID
ATPS4: ATP synthase (four protons for one ATP) | ADP [cytosol] + 4 H+ [extracellular space] + phosphate [cytosol] → ATP [cytosol] + H2O [cytosol] + 3 H+ [cytosol] | several | 3.6.3.14 | HMPREF1125_RS09675 and unknown gene and HMPREF1125_RS09680 and HMPREF1125_RS09665 and HMPREF1125_RS09685 and unknown genes and HMPREF1125_RS09670 | -
FE2DH: Fe2 NAD oxidoreductase | 2 Fe2+ + H+ + NAD+ ⇌ 2 Fe3+ + NADH | cytosol | - | HMPREF1125_RS03820 | -
bio1 | 0.0079397 10-Formyltetrahydrofolate + 0.0079397 2-Demethylmenaquinone 8 + 0.0079397 5-Methyltetrahydrofolate + 0.0079397 acyl carrier protein + 0.0018061 Peptidoglycan polymer (n subunits) + 0.0079397 Adenosylcobalamin + 0.0018061 Anteisoheptadecanoyllipoteichoic acid (n=24), linked, unsubstituted + 0.0018061 Anteisoheptadecanoyllipoteichoic acid (n=24), linked, N-acetyl-D-glucosamine + 0.0018061 Anteisoheptadecanoyllipoteichoic acid (n=24), linked, D-alanine substituted + 0.0018061 Anteisoheptadecanoyllipoteichoic acid (n=24), linked, glucose substituted + 0.26756 L-alanine + 0.0079397 S-Adenosyl-L-methionine + 0.1934 L-arginine + 0.14833 L-asparagine + 0.14833 L-aspartate + 41.2914 ATP + 0.0079397 calcium(2+) + 0.0079397 Chloride + 0.0085871 cardiolipin (tetraoctadecanoyl, n-C18:0) + 0.0085871 cardiolipin (14-methyl-hexadecanoyl, anteiso-C17) + 0.0085871 cardiolipin (15-methyl-hexadecanoyl, iso-C17) + 0.0079397 CoA + 0.0079397 Co2+ + 0.026124 CTP + 0.0079397 Cu2+ + 0.056954 L-cysteine + 0.015937 dATP + 0.010939 dCTP + 0.010939 dGTP + DNA replication + 0.015937 dTTP + 0.0079397 FAD + 0.0079397 Fe2+ + 0.0079397 Fe3+ + 0.261 L-glutamine + 0.261 L-glutamate + 0.40933 Glycine + 0.0018061 glycerol teichoic acid (n=45), linked, unsubstituted + 0.0018061 glycerol teichoic acid (n=45), linked, D-ala substituted + 0.0018061 glycerol teichoic acid (n=45), linked, glucose substituted + 0.0079397 Reduced glutathione + 0.042403 GTP + 41.257 H+ + 0.081948 L-histidine + 0.0018061 Isoheptadecanoyllipoteichoic acid (n=24), linked, unsubstituted + 0.0018061 Isoheptadecanoyllipoteichoic acid (n=24), linked, N-acetyl-D-glucosamine + 0.0018061 Isoheptadecanoyllipoteichoic acid (n=24), linked, D-alanine substituted + 0.0018061 Isoheptadecanoyllipoteichoic acid (n=24), linked, glucose substituted + 0.27043 L-isoleucine + 0.0079397 potassium + 0.34746 L-leucine + 0.3237 L-lysine + 0.1135 L-methionine + 0.0079397 magnesium + 0.0079397 Mn2+ + 0.0079397 Menaquinone 8 + 0.0079397 NAD+ + 0.0079397 NADP+ + 0.0085871 phosphatidylethanolamine (dioctadecanoyl, n-C18:0) + 0.0085871 Phosphatidylethanolamine (14-methyl-hexadecanoyl, anteiso-C17) + 0.0085871 Phosphatidylethanolamine (15-methyl-hexadecanoyl, iso-C17) + 0.0085871 Phosphatidylglycerol (dioctadecanoyl, n-C18:0) + 0.0085871 Phosphatidylglycerol (14-methyl-hexadecanoyl, anteiso-C17) + 0.0085871 Phosphatidylglycerol (15-methyl-hexadecanoyl, iso-C17) + 0.17619 L-phenylalanine + 0.0079397 Protoheme + 0.16103 L-proline + Protein biosynthesis + 0.0079397 Putrescine + 0.0079397 Pyridoxal 5-phosphate + 0.0079397 Ubiquinone-8 + 0.0079397 Riboflavin + RNA transcription + 0.21675 L-serine + 0.0079397 Siroheme + 0.0079397 sulfate + 0.0079397 Spermidine + 0.0018061 Stearoyllipoteichoic acid (n=24), linked, unsubstituted + 0.0018061 Stearoyllipoteichoic acid (n=24), linked, N-acetyl-D-glucosamine + 0.0018061 Stearoyllipoteichoic acid (n=24), linked, D-alanine substituted + 0.0018061 Stearoyllipoteichoic acid (n=24), linked, glucose substituted + 0.0018061 minor teichoic acid (acetylgalactosamine glucose phosphate, n=30) + 0.0079397 5,6,7,8-Tetrahydrofolate + 0.0079397 Thiamine diphosphate + 0.18684 L-threonine + 0.054496 L-tryptophan + 0.11104 L-tyrosine + 0.0018061 Undecaprenyl diphosphate + 0.028225 UTP + 0.30772 L-valine + 0.0079397 Zinc → 0.0072242 Peptidoglycan polymer (n-1 subunits) + 41.257 ADP + 0.0079397 apoprotein + Produced biomass + 0.0079397 Cobinamide + 0.0079397 5,6-Dimethylbenzimidazole + 45.354 H2O + 41.2491 phosphate + 0.1849 Diphosphate | cytosol | - | - | -
FLVRx: flavin reductase (NAD) | H+ + NADH + Riboflavin → NAD+ + Reduced riboflavin | cytosol | 1.5.1.36, 1.5.1.41 | HMPREF1125_RS03350 | -
FRDOr: ferredoxin oxidoreductase | Reduced ferredoxin + NADP+ ⇌ Oxidized ferredoxin + H+ + NADPH | cytosol | 1.18.1.2 | WP_000081031.1 | -
NADH10: NADH dehydrogenase (menaquinone-8 & 0 protons) | H+ + Menaquinone 8 + NADH → Menaquinol 8 + NAD+ | cytosol | 1.6.5.3 | WP_000634057.1 | -
NADH5: NADH dehydrogenase (ubiquinone-8 ) | H+ + NADH + Ubiquinone-8 → NAD+ + Ubiquinol-8 | cytosol | 1.6.5.3 | WP_000634057.1 | -
NADH6: NADH dehydrogenase (ubiquinone-8 & 3.5 protons) | 4.5 H+ [cytosol] + NADH [cytosol] + Ubiquinone-8 [cytosol] → 3.5 H+ [extracellular space] + NAD+ [cytosol] + Ubiquinol-8 [cytosol] | several | 1.6.5.3 | WP_000036760.1 | -
NADH7: NADH dehydrogenase (menaquinone-8 & 2 protons) | 3 H+ [cytosol] + Menaquinone 8 [cytosol] + NADH [cytosol] → 2 H+ [extracellular space] + Menaquinol 8 [cytosol] + NAD+ [cytosol] | several | 1.6.5.3 | WP_000036760.1 | -
NADH8: NADH dehydrogenase (demethylmenaquinone-8 & 2.8 protons) | 2-Demethylmenaquinone 8 [cytosol] + 3.8 H+ [cytosol] + NADH [cytosol] → 2-Demethylmenaquinol 8 [cytosol] + 2.8 H+ [extracellular space] + NAD+ [cytosol] | several | 1.6.5.3 | WP_000036760.1 | -
NADH9: NADH dehydrogenase (demethylmenaquinone-8 & 0 protons) | 2-Demethylmenaquinone 8 + H+ + NADH → 2-Demethylmenaquinol 8 + NAD+ | cytosol | 1.6.5.3 | WP_000634057.1 | -
SNG3PQOR: sn-glycerol 3-phosphate:quinone oxidoreductase | Glycerol 3-phosphate + Chinone ⇌ Dihydroxyacetone phosphate + Hydroquinone | cytosol | - | WP_000745023.1 | -

Genes: HMPREF1125_RS09675, HMPREF1125_RS09680, HMPREF1125_RS09665, HMPREF1125_RS09685, HMPREF1125_RS09670, HMPREF1125_RS03820, HMPREF1125_RS03350, WP_000081031.1, WP_000634057.1, WP_000036760.1, WP_000745023.1